One subsystem of S42_minglc_871_04-11-2021 (andreas-wagner-uzh/community-assembly-2022), a genome-scale metabolic model of an organism or community that the file does not name: 5 reactions.
The model file names no subsystems; reactions are grouped by the subsystem or pathway that their identifiers have in BiGG, VMH, KEGG or MetaCyc, so a group may be only a fragment of its pathway.

reaction | equation | compartment | EC | gene rule | PMID
L-Gulono-1,4-lactone:NADP+ 1-oxidoreductase | NADP + L-Gulonolactone <=> NADPH + H+ + Glucurone | cytosol | - | - | -
rxn00449 | L-xylo-Hexulonolactone => L-Ascorbate | cytosol | - | - | -
NADH:monodehydroascorbate oxidoreductase | NAD + 2 L-Ascorbate => NADH + H+ + 2 Monodehydroascorbate | cytosol | - | - | -
L-Ascorbate:oxygen oxidoreductase | O2 + 2 L-Ascorbate => 2 H2O + 2 Dehydroascorbate | cytosol | - | - | -
2-Dehydro-3-deoxy-L-pentanoate glycolaldehyde | 2-Dehydro-3-deoxy-L-pentonate <=> Pyruvate + gcald | cytosol | - | - | -

Subsystem: Ascorbate and aldarate metabolism